SRR9205866.asm1 (Gibbons-Lab/2021_microbiome_course_data): Riboflavin metabolism
Organism: an organism or community that the file does not name
3 reactions and 5 genes.
The model file names no subsystems; reactions are grouped by the subsystem or pathway that their identifiers have in BiGG, VMH, KEGG or MetaCyc, so a group may be only a fragment of its pathway.

- FMN C17H19N4O9P + H2O => Phosphate + Riboflavin C17H20N4O6 in the cytosol. Acid phosphatase (FMN) (EC 3.1.3.102, 3.1.3.2), encoded by k141_59_217 or k141_60_9 or k141_65_8.
- GTP + 3 H2O => 2 5 Diamino 6 hydroxy 4 5 phosphoribosylamino pyrimidine + Formate + 2 H+ + Diphosphate in the cytosol. GTP cyclohydrolase II, encoded by k141_44_31.
- 2 5 Diamino 6 hydroxy 4 5 phosphoribosylamino pyrimidine + H2O + H+ => 5-Amino-6-(5'-phosphoribosylamino)uracil + Ammonium in the cytosol. Diaminohydroxyphosphoribosylaminopyrimidine deaminase, encoded by k141_69_117.

Genes: k141_59_217, k141_60_9, k141_65_8, k141_69_117, k141_44_31